Glycerolipid metabolism in Lactiplantibacillus plantarum
Subsystem of Lactobacillus plantarum strain DSM 2601 (Tjmoutinho/Lactobacillus), a genome-scale metabolic model of Lactiplantibacillus plantarum. It holds 4 reactions and 9 genes.
The model file names no subsystems; reactions are grouped by the subsystem or pathway that their identifiers have in BiGG, VMH, KEGG or MetaCyc, so a group may be only a fragment of its pathway.

1. ATP:glycerol 3-phosphotransferase (rxn00615_c), EC 2.7.1.30
   ATP + Glycerol ⇌ ADP + H+ + Glycerol-3-phosphate  (cytosol)
   Genes: 1590_._345_._peg_._1590 or 1590_._345_._peg_._2509

2. Glycerol:NAD+ oxidoreductase (rxn00763_c), EC 1.1.1.-, 1.1.1.1, 1.1.1.21
   NAD + Glycerol ⇌ NADH + H+ + D-Glyceraldehyde  (cytosol)
   Genes: 1590_._345_._peg_._1940 or 1590_._345_._peg_._195 or 1590_._345_._peg_._2099 or 1590_._345_._peg_._2468 or 1590_._345_._peg_._2900

3. D-Glyceraldehyde:NAD+ oxidoreductase (rxn01286_c), EC 1.2.1.3
   H2O + NAD + D-Glyceraldehyde → NADH + 2 H+ + Glycerate  (cytosol)
   Genes: 1590_._345_._peg_._2963

4. propane-1,3-diol:NAD+ 1-oxidoreductase (rxn02235_c), EC 1.1.1.202
   NAD + 1,3-Propanediol ⇌ NADH + H+ + 3-Hydroxypropanal  (cytosol)
   Genes: 1590_._345_._peg_._2098 or 1590_._345_._peg_._2098

Genes: 1590_._345_._peg_._1590, 1590_._345_._peg_._2509, 1590_._345_._peg_._1940, 1590_._345_._peg_._195, 1590_._345_._peg_._2099, 1590_._345_._peg_._2468, 1590_._345_._peg_._2900, 1590_._345_._peg_._2098, 1590_._345_._peg_._2963